AGORA2 Escherichia coli 99 0815: Transport, periplasmatic (part 4 of 6)
Organism: Escherichia coli 99 0815
1142 reactions.

571. Glycerol 3-phosphate diffusion extracellular to periplasm (GLYC3Ptex)
   Glycerol 3-phosphate [extracellular space] <-> Glycerol 3-phosphate [periplasm]

572. sn-Glycerol 3-phosphate transport via ABC system, periplasmatic (GLYC3Pabcpp), EC 3.6.3.20
   ATP [cytosol] + Glycerol 3-phosphate [periplasm] + Water [cytosol] -> ADP [cytosol] + Glycerol 3-phosphate [cytosol] + proton [cytosol] + hydrogenphosphate [cytosol]

573. glycerol-3-phosphate transport in via proton symport irreversible, periplasmatic (GLYC3Ptipp)
   Glycerol 3-phosphate [periplasm] + proton [periplasm] -> Glycerol 3-phosphate [cytosol] + proton [cytosol]

574. Gly-Cys diffusion extracellular to periplasm (GLYCYStex)
   Gly-Cys [extracellular space] <-> Gly-Cys [periplasm]

575. Gly-Cys ABC transporter, periplasmatic (GLYCYSabcpp)
   ATP [cytosol] + Gly-Cys [periplasm] + Water [cytosol] -> ADP [cytosol] + Gly-Cys [cytosol] + proton [cytosol] + hydrogenphosphate [cytosol]

576. Glycerol diffusion extracellular to periplasm (GLYCtex)
   Glycerol [extracellular space] <-> Glycerol [periplasm]

577. Glycerol Transport via Channel, periplasmatic (GLYCtpp)
   Glycerol [cytosol] <-> Glycerol [periplasm]

578. Glycyl-L-glutamine diffusion extracellular to periplasm (GLYGLNtex)
   Glycyl-L-glutamine [extracellular space] <-> Glycyl-L-glutamine [periplasm]

579. Glycyl-L-glutamine transport via ABC system, periplasmatic (GLYGLNabcpp)
   ATP [cytosol] + Glycyl-L-glutamine [periplasm] + Water [cytosol] -> ADP [cytosol] + Glycyl-L-glutamine [cytosol] + proton [cytosol] + hydrogenphosphate [cytosol]

580. Glycyl-L-glutamate diffusion extracellular to periplasm (GLYGLUtex)
   Glycyl-L-glutamate [extracellular space] <-> Glycyl-L-glutamate [periplasm]

581. Glycyl-L-glutamate transport via ABC system, periplasmatic (GLYGLUabcpp)
   ATP [cytosol] + Glycyl-L-glutamate [periplasm] + Water [cytosol] -> ADP [cytosol] + Glycyl-L-glutamate [cytosol] + proton [cytosol] + hydrogenphosphate [cytosol]

582. Glycylleucine diffusion extracellular to periplasm (GLYLEUtex)
   Glycylleucine [extracellular space] <-> Glycylleucine [periplasm]

583. Transport of Glycylleucine by the Apical Pept1 Amino Acid Transporters, periplasmatic (GLYLEUPEPT1tcpp)
   Glycylleucine [periplasm] + proton [periplasm] -> Glycylleucine [cytosol] + proton [cytosol]

584. Glycyl-L-methionine diffusion extracellular to periplasm (GLYMETtex)
   Glycyl-L-methionine [extracellular space] <-> Glycyl-L-methionine [periplasm]

585. Glycyl-L-methionine transport via ABC system, periplasmatic (GLYMETabcpp)
   ATP [cytosol] + Glycyl-L-methionine [periplasm] + Water [cytosol] -> ADP [cytosol] + Glycyl-L-methionine [cytosol] + proton [cytosol] + hydrogenphosphate [cytosol]

586. Glycylphenylalanine diffusion extracellular to periplasm (GLYPHEtex)
   Glycylphenylalanine [extracellular space] <-> Glycylphenylalanine [periplasm]

587. Glycyl-L-phenylalanine transport via ABC system, periplasmatic (GLYPHEabcpp)
   ATP [cytosol] + Glycylphenylalanine [periplasm] + Water [cytosol] -> ADP [cytosol] + Glycylphenylalanine [cytosol] + proton [cytosol] + hydrogenphosphate [cytosol]

588. Glycylproline diffusion extracellular to periplasm (GLYPROtex)
   Glycylproline [extracellular space] <-> Glycylproline [periplasm]

589. Glycyl-L-proline transport via ABC system, periplasmatic (GLYPROabcpp)
   ATP [cytosol] + Glycylproline [periplasm] + Water [cytosol] -> ADP [cytosol] + Glycylproline [cytosol] + proton [cytosol] + hydrogenphosphate [cytosol]

590. Glycyl-L-tyrosine diffusion extracellular to periplasm (GLYTYRtex)
   Glycyl-L-tyrosine [extracellular space] <-> Glycyl-L-tyrosine [periplasm]

591. Glycyl-L-tyrosine transport via ABC system, periplasmatic (GLYTYRabcpp)
   ATP [cytosol] + Glycyl-L-tyrosine [periplasm] + Water [cytosol] -> ADP [cytosol] + Glycyl-L-tyrosine [cytosol] + proton [cytosol] + hydrogenphosphate [cytosol]

592. Glycine diffusion extracellular to periplasm (GLYtex)
   Glycine [extracellular space] <-> Glycine [periplasm]

593. Glycine Reversible Transport via Proton Symport, periplasmatic (GLYt2rpp)
   Glycine [periplasm] + proton [periplasm] <-> Glycine [cytosol] + proton [cytosol]

594. Gemfibrozil 1-O-Beta-Glucuronide diffusion extracellular to periplasm (GMFL_GLCtex)
   Gemfibrozil 1-O-Beta-Glucuronide [extracellular space] <-> Gemfibrozil 1-O-Beta-Glucuronide [periplasm]

595. Glucuronate transport in via proton symport Gemfibrozil 1-O-Beta-Glucuronide, periplasmatic (GMFL_GLCt2pp)
   Gemfibrozil 1-O-Beta-Glucuronide [periplasm] + proton [periplasm] -> Gemfibrozil 1-O-Beta-Glucuronide [cytosol] + proton [cytosol]

596. M3 Glucuronide diffusion extracellular to periplasm (GMFL_MIII_GLCtex)
   M3 Glucuronide [extracellular space] <-> M3 Glucuronide [periplasm]

597. Glucuronate transport in via proton symport M3 Glucuronide, periplasmatic (GMFL_MIII_GLCt2pp)
   M3 Glucuronide [periplasm] + proton [periplasm] -> M3 Glucuronide [cytosol] + proton [cytosol]

598. beta-glucuronidase reaction product export Gemfibrozil M3 (Benzoic Acid Metabolite), periplasmatic (GMFL_MIIItepp)
   Gemfibrozil M3 (Benzoic Acid Metabolite) [cytosol] -> Gemfibrozil M3 (Benzoic Acid Metabolite) [periplasm]

599. Gemfibrozil M3 (Benzoic Acid Metabolite) diffusion extracellular to periplasm (GMFL_MIIItex)
   Gemfibrozil M3 (Benzoic Acid Metabolite) [extracellular space] <-> Gemfibrozil M3 (Benzoic Acid Metabolite) [periplasm]

600. M2 Glucuronide diffusion extracellular to periplasm (GMFL_MII_GLCtex)
   M2 Glucuronide [extracellular space] <-> M2 Glucuronide [periplasm]

601. Glucuronate transport in via proton symport M2 Glucuronide, periplasmatic (GMFL_MII_GLCt2pp)
   M2 Glucuronide [periplasm] + proton [periplasm] -> M2 Glucuronide [cytosol] + proton [cytosol]

602. beta-glucuronidase reaction product export Gemfibrozil M2 (Benzyl Alcohol Metabolite), periplasmatic (GMFL_MIItepp)
   Gemfibrozil M2 (Benzyl Alcohol Metabolite) [cytosol] -> Gemfibrozil M2 (Benzyl Alcohol Metabolite) [periplasm]

603. Gemfibrozil M2 (Benzyl Alcohol Metabolite) diffusion extracellular to periplasm (GMFL_MIItex)
   Gemfibrozil M2 (Benzyl Alcohol Metabolite) [extracellular space] <-> Gemfibrozil M2 (Benzyl Alcohol Metabolite) [periplasm]

604. M1 Glucuronide diffusion extracellular to periplasm (GMFL_MI_GLCtex)
   M1 Glucuronide [extracellular space] <-> M1 Glucuronide [periplasm]

605. Glucuronate transport in via proton symport M1 Glucuronide, periplasmatic (GMFL_MI_GLCt2pp)
   M1 Glucuronide [periplasm] + proton [periplasm] -> M1 Glucuronide [cytosol] + proton [cytosol]

606. beta-glucuronidase reaction product export Gemfibrozil M1 (4-Ring Hydroxylated Metabolite), periplasmatic (GMFL_MItepp)
   Gemfibrozil M1 (4-Ring Hydroxylated Metabolite) [cytosol] -> Gemfibrozil M1 (4-Ring Hydroxylated Metabolite) [periplasm]

607. Gemfibrozil M1 (4-Ring Hydroxylated Metabolite) diffusion extracellular to periplasm (GMFL_MItex)
   Gemfibrozil M1 (4-Ring Hydroxylated Metabolite) [extracellular space] <-> Gemfibrozil M1 (4-Ring Hydroxylated Metabolite) [periplasm]

608. beta-glucuronidase reaction product export Gemfibrozil, periplasmatic (GMFLtepp)
   Gemfibrozil [cytosol] -> Gemfibrozil [periplasm]

609. Gemfibrozil diffusion extracellular to periplasm (GMFLtex)
   Gemfibrozil [extracellular space] <-> Gemfibrozil [periplasm]

610. Guanosine diffusion extracellular to periplasm (GSNtex)
   Guanosine [extracellular space] <-> Guanosine [periplasm]

611. Guanosine Transport in via Proton Symport Reversible, periplasmatic (GSNt2rpp)
   Guanosine [periplasm] + proton [periplasm] <-> Guanosine [cytosol] + proton [cytosol]

612. glucuronide-thiomethyl-acetaminophen conjugate diffusion extracellular to periplasm (GTACMPtex)
   glucuronide-thiomethyl-acetaminophen conjugate [extracellular space] <-> glucuronide-thiomethyl-acetaminophen conjugate [periplasm]

613. Glucuronate transport in via proton symport glucuronide-thiomethyl-acetaminophen conjugate, periplasmatic (GTACMPt2pp)
   glucuronide-thiomethyl-acetaminophen conjugate [periplasm] + proton [periplasm] -> glucuronide-thiomethyl-acetaminophen conjugate [cytosol] + proton [cytosol]

614. Water diffusion extracellular to periplasm (H2Otex)
   Water [extracellular space] <-> Water [periplasm]

615. H2O Transport via Diffusion, periplasmatic (H2Otpp)
   Water [periplasm] <-> Water [cytosol]

616. hydrogen transport, periplasmatic (H2tdpp)
   Hydrogen [cytosol] <-> Hydrogen [periplasm]

617. Hydrogen diffusion extracellular to periplasm (H2tex)
   Hydrogen [extracellular space] <-> Hydrogen [periplasm]

618. Hexadecanoate (n-C16:0) diffusion extracellular to periplasm (HDCAtex)
   Hexadecanoate (n-C16:0) [extracellular space] <-> Hexadecanoate (n-C16:0) [periplasm]

619. Hexadecanoate transport via proton symport, periplasmatic (HDCAt2pp)
   proton [periplasm] + Hexadecanoate (n-C16:0) [periplasm] -> proton [cytosol] + Hexadecanoate (n-C16:0) [cytosol]

620. hexanesulfonate diffusion extracellular to periplasm (HEXStex)
   hexanesulfonate [extracellular space] <-> hexanesulfonate [periplasm]

621. hexanesulfonate transport via ABC system, periplasmatic (HEXSabcpp)
   ATP [cytosol] + Water [cytosol] + hexanesulfonate [periplasm] -> ADP [cytosol] + proton [cytosol] + hexanesulfonate [cytosol] + hydrogenphosphate [cytosol]

622. Mercury (Hg+2) ABC transporter, periplasmatic (HG2abcpp)
   ATP [cytosol] + Water [cytosol] + Hg2+ [cytosol] -> ADP [cytosol] + proton [cytosol] + Hg2+ [periplasm] + hydrogenphosphate [cytosol]

623. Hg2+ diffusion extracellular to periplasm (HG2tex)
   Hg2+ [extracellular space] <-> Hg2+ [periplasm]

624. L-histidine diffusion extracellular to periplasm (HIS_Ltex)
   L-histidine [extracellular space] <-> L-histidine [periplasm]

625. Transport of L-Histidine by Y+ Transporter, periplasmatic (HISCAT1pp)
   L-histidine [cytosol] <-> L-histidine [periplasm]

626. L-histidine transport via ABC system, periplasmatic (HISabcpp), EC 3.6.3.21
   ATP [cytosol] + Water [cytosol] + L-histidine [periplasm] -> ADP [cytosol] + proton [cytosol] + L-histidine [cytosol] + hydrogenphosphate [cytosol]

627. L histidine transport in via proton symport, periplasmatic (HISt2pp)
   proton [periplasm] + L-histidine [periplasm] -> proton [cytosol] + L-histidine [cytosol]

628. Hesperetin 3,7-Diglucuronide diffusion extracellular to periplasm (HST_37_DIGLCtex)
   Hesperetin 3,7-Diglucuronide [extracellular space] <-> Hesperetin 3,7-Diglucuronide [periplasm]

629. Glucuronate transport in via proton symport Hesperetin 3 7-Diglucuronide, periplasmatic (HST_37_DIGLCt2pp)
   proton [periplasm] + Hesperetin 3,7-Diglucuronide [periplasm] -> proton [cytosol] + Hesperetin 3,7-Diglucuronide [cytosol]

630. Hesperetin 3-O-Glucuronide 7-Sulfate diffusion extracellular to periplasm (HST_3GLC_7Stex)
   Hesperetin 3-O-Glucuronide 7-Sulfate [extracellular space] <-> Hesperetin 3-O-Glucuronide 7-Sulfate [periplasm]

631. Glucuronate transport in via proton symport Hesperetin 3-O-Glucuronide 7-Sulfate, periplasmatic (HST_3GLC_7St2pp)
   proton [periplasm] + Hesperetin 3-O-Glucuronide 7-Sulfate [periplasm] -> proton [cytosol] + Hesperetin 3-O-Glucuronide 7-Sulfate [cytosol]

632. Hesperetin 3-O-Glucuronide (Aglycone Of Hesperidin) diffusion extracellular to periplasm (HST_3_GLCtex)
   Hesperetin 3-O-Glucuronide (Aglycone Of Hesperidin) [extracellular space] <-> Hesperetin 3-O-Glucuronide (Aglycone Of Hesperidin) [periplasm]

633. Glucuronate transport in via proton symport Hesperetin 3-O-Glucuronide (Aglycone Of Hesperidin), periplasmatic (HST_3_GLCt2pp)
   proton [periplasm] + Hesperetin 3-O-Glucuronide (Aglycone Of Hesperidin) [periplasm] -> proton [cytosol] + Hesperetin 3-O-Glucuronide (Aglycone Of Hesperidin) [cytosol]

634. beta-glucuronidase reaction product export Hesperetin 3-O-Glucuronide (Aglycone Of Hesperidin), periplasmatic (HST_3_GLCtepp)
   Hesperetin 3-O-Glucuronide (Aglycone Of Hesperidin) [cytosol] -> Hesperetin 3-O-Glucuronide (Aglycone Of Hesperidin) [periplasm]

635. beta-glucuronidase reaction product export Hesperetin 3-O-Sulfate, periplasmatic (HST_3_Stepp)
   Hesperetin 3-O-Sulfate [cytosol] -> Hesperetin 3-O-Sulfate [periplasm]

636. Hesperetin 3-O-Sulfate diffusion extracellular to periplasm (HST_3_Stex)
   Hesperetin 3-O-Sulfate [extracellular space] <-> Hesperetin 3-O-Sulfate [periplasm]

637. Hesperetin 7-O-Glucuronide 3-Sulfate diffusion extracellular to periplasm (HST_7GLC_3Stex)
   Hesperetin 7-O-Glucuronide 3-Sulfate [extracellular space] <-> Hesperetin 7-O-Glucuronide 3-Sulfate [periplasm]

638. Glucuronate transport in via proton symport Hesperetin 7-O-Glucuronide 3-Sulfate, periplasmatic (HST_7GLC_3St2pp)
   proton [periplasm] + Hesperetin 7-O-Glucuronide 3-Sulfate [periplasm] -> proton [cytosol] + Hesperetin 7-O-Glucuronide 3-Sulfate [cytosol]

639. Hesperetin 7-O-Glucuronide (Aglycone Of Hesperidin) diffusion extracellular to periplasm (HST_7_GLCtex)
   Hesperetin 7-O-Glucuronide (Aglycone Of Hesperidin) [extracellular space] <-> Hesperetin 7-O-Glucuronide (Aglycone Of Hesperidin) [periplasm]

640. Glucuronate transport in via proton symport Hesperetin 7-O-Glucuronide (Aglycone Of Hesperidin), periplasmatic (HST_7_GLCt2pp)
   proton [periplasm] + Hesperetin 7-O-Glucuronide (Aglycone Of Hesperidin) [periplasm] -> proton [cytosol] + Hesperetin 7-O-Glucuronide (Aglycone Of Hesperidin) [cytosol]

641. beta-glucuronidase reaction product export Hesperetin 7-O-Glucuronide (Aglycone Of Hesperidin), periplasmatic (HST_7_GLCtepp)
   Hesperetin 7-O-Glucuronide (Aglycone Of Hesperidin) [cytosol] -> Hesperetin 7-O-Glucuronide (Aglycone Of Hesperidin) [periplasm]

642. beta-glucuronidase reaction product export Hesperetin 7-O-Sulfate, periplasmatic (HST_7_Stepp)
   Hesperetin 7-O-Sulfate [cytosol] -> Hesperetin 7-O-Sulfate [periplasm]

643. Hesperetin 7-O-Sulfate diffusion extracellular to periplasm (HST_7_Stex)
   Hesperetin 7-O-Sulfate [extracellular space] <-> Hesperetin 7-O-Sulfate [periplasm]

644. beta-glucuronidase reaction product export Hesperetin, periplasmatic (HSTtepp)
   Hesperetin [cytosol] -> Hesperetin [periplasm]

645. Hesperetin diffusion extracellular to periplasm (HSTtex)
   Hesperetin [extracellular space] <-> Hesperetin [periplasm]

646. Hypoxanthine diffusion extracellular to periplasm (HXANtex)
   Hypoxanthine [extracellular space] <-> Hypoxanthine [periplasm]

647. Hypoxanthine transport irreversible, periplasmatic (HYXNtipp)
   Hypoxanthine [periplasm] -> Hypoxanthine [cytosol]

648. proton diffusion extracellular to periplasm (Htex)
   proton [extracellular space] <-> proton [periplasm]

649. ibuprofen acyl glucuronide diffusion extracellular to periplasm (IBUPGLUCtex)
   ibuprofen acyl glucuronide [extracellular space] <-> ibuprofen acyl glucuronide [periplasm]

650. Glucuronate transport in via proton symport ibuprofen acyl glucuronide, periplasmatic (IBUPGLUCt2pp)
   proton [periplasm] + ibuprofen acyl glucuronide [periplasm] -> proton [cytosol] + ibuprofen acyl glucuronide [cytosol]

651. beta-glucuronidase reaction product export ibuprofen-S, periplasmatic (IBUP_Stepp)
   ibuprofen-S [cytosol] -> ibuprofen-S [periplasm]

652. ibuprofen-S diffusion extracellular to periplasm (IBUP_Stex)
   ibuprofen-S [extracellular space] <-> ibuprofen-S [periplasm]

653. L-Idonate diffusion extracellular to periplasm (IDON_Ltex)
   L-Idonate [extracellular space] <-> L-Idonate [periplasm]

654. L-idonate transport via proton symport, reversible, periplasmatic (IDONt2rpp), EC 3.6.3
   proton [periplasm] + L-Idonate [periplasm] <-> proton [cytosol] + L-Idonate [cytosol]

655. L-isoleucine diffusion extracellular to periplasm (ILE_Ltex)
   L-isoleucine [extracellular space] <-> L-isoleucine [periplasm]

656. L-isoleucine transport via ABC system, periplasmatic (ILEabcpp)
   ATP [cytosol] + Water [cytosol] + L-isoleucine [periplasm] -> ADP [cytosol] + proton [cytosol] + L-isoleucine [cytosol] + hydrogenphosphate [cytosol]

657. L-isoleucine reversible transport via proton symport, periplasmatic (ILEt2rpp)
   proton [periplasm] + L-isoleucine [periplasm] <-> proton [cytosol] + L-isoleucine [cytosol]

658. Transport of L-Isoleucine  via Sodium Symport, periplasmatic (ILEt4pp)
   L-isoleucine [periplasm] + Sodium [periplasm] -> L-isoleucine [cytosol] + Sodium [cytosol]

659. Indomethacin Glucuronide diffusion extracellular to periplasm (IMN_GLCtex)
   Indomethacin Glucuronide [extracellular space] <-> Indomethacin Glucuronide [periplasm]

660. Glucuronate transport in via proton symport Indomethacin Glucuronide, periplasmatic (IMN_GLCt2pp)
   proton [periplasm] + Indomethacin Glucuronide [periplasm] -> proton [cytosol] + Indomethacin Glucuronide [cytosol]

661. beta-glucuronidase reaction product export Indomethacin, periplasmatic (IMNtepp)
   Indomethacin [cytosol] -> Indomethacin [periplasm]

662. Indomethacin diffusion extracellular to periplasm (IMNtex)
   Indomethacin [extracellular space] <-> Indomethacin [periplasm]

663. indole-3-acetate diffusion extracellular to periplasm (IND3ACtex)
   indole-3-acetate [extracellular space] <-> indole-3-acetate [periplasm]

664. Indole-3-acetate transport in via proton symport reversible, periplasmatic (IND3ACt2rpp)
   proton [periplasm] + indole-3-acetate [periplasm] <-> proton [cytosol] + indole-3-acetate [cytosol]

665. Indole diffusion extracellular to periplasm (INDOLEtex)
   Indole [extracellular space] <-> Indole [periplasm]

666. Indole transport via proton symport, reversible, periplasmatic (INDOLEt2rpp)
   proton [periplasm] + Indole [periplasm] <-> proton [cytosol] + Indole [cytosol]

667. Inosine diffusion extracellular to periplasm (INStex)
   Inosine [extracellular space] <-> Inosine [periplasm]

668. Inosine Transport in via Proton Symport, Reversible, periplasmatic (INSt2pp)
   proton [periplasm] + Inosine [periplasm] <-> proton [cytosol] + Inosine [cytosol]

669. Indanyl Glucuronide M1 diffusion extracellular to periplasm (INV_M1tex)
   Indanyl Glucuronide M1 [extracellular space] <-> Indanyl Glucuronide M1 [periplasm]

670. Glucuronate transport in via proton symport Indanyl Glucuronide M1, periplasmatic (INV_M1t2pp)
   proton [periplasm] + Indanyl Glucuronide M1 [periplasm] -> proton [cytosol] + Indanyl Glucuronide M1 [cytosol]

671. beta-glucuronidase reaction product export Indinavir, periplasmatic (INVtepp)
   Indinavir [cytosol] -> Indinavir [periplasm]

672. Indinavir diffusion extracellular to periplasm (INVtex)
   Indinavir [extracellular space] <-> Indinavir [periplasm]

673. Isethionic acid diffusion extracellular to periplasm (ISETACtex)
   Isethionic acid [extracellular space] <-> Isethionic acid [periplasm]

674. isethionate transport via ABC system, periplasmatic (ISETACabcpp)
   ATP [cytosol] + Water [cytosol] + Isethionic acid [periplasm] -> ADP [cytosol] + proton [cytosol] + Isethionic acid [cytosol] + hydrogenphosphate [cytosol]

675. Isoniazid diffusion extracellular to periplasm (ISNZDtex)
   Isoniazid [extracellular space] <-> Isoniazid [periplasm]

676. Isoniazid permease, periplasmatic (ISNZDppp)
   Isoniazid [periplasm] <-> Isoniazid [cytosol]

677. Isosorbide 5-Mononitrate 2-Beta-D-Glucuronide diffusion extracellular to periplasm (ISOSORBIDE_5MN_GLCtex)
   Isosorbide 5-Mononitrate 2-Beta-D-Glucuronide [extracellular space] <-> Isosorbide 5-Mononitrate 2-Beta-D-Glucuronide [periplasm]

678. Glucuronate transport in via proton symport Isosorbide 5-Mononitrate 2-Beta-D-Glucuronide, periplasmatic (ISOSORBIDE_5MN_GLCt2pp)
   proton [periplasm] + Isosorbide 5-Mononitrate 2-Beta-D-Glucuronide [periplasm] -> proton [cytosol] + Isosorbide 5-Mononitrate 2-Beta-D-Glucuronide [cytosol]

679. beta-glucuronidase reaction product export Isosorbide 5-Mononitrate, periplasmatic (ISOSORBIDE_5MNtepp)
   Isosorbide 5-Mononitrate [cytosol] -> Isosorbide 5-Mononitrate [periplasm]

680. Isosorbide 5-Mononitrate  diffusion extracellular to periplasm (ISOSORBIDE_5MNtex)
   Isosorbide 5-Mononitrate [extracellular space] <-> Isosorbide 5-Mononitrate [periplasm]

681. Ketoprofen Glucuronide diffusion extracellular to periplasm (KPROFEN_GLCtex)
   Ketoprofen Glucuronide [extracellular space] <-> Ketoprofen Glucuronide [periplasm]

682. Glucuronate transport in via proton symport Ketoprofen Glucuronide, periplasmatic (KPROFEN_GLCt2pp)
   proton [periplasm] + Ketoprofen Glucuronide [periplasm] -> proton [cytosol] + Ketoprofen Glucuronide [cytosol]

683. beta-glucuronidase reaction product export Ketoprofen (2-(3-Benzoylphenyl)Propionic Acid), periplasmatic (KPROFENtepp)
   Ketoprofen (2-(3-Benzoylphenyl)Propionic Acid) [cytosol] -> Ketoprofen (2-(3-Benzoylphenyl)Propionic Acid) [periplasm]

684. Ketoprofen (2-(3-Benzoylphenyl)Propionic Acid) diffusion extracellular to periplasm (KPROFENtex)
   Ketoprofen (2-(3-Benzoylphenyl)Propionic Acid) [extracellular space] <-> Ketoprofen (2-(3-Benzoylphenyl)Propionic Acid) [periplasm]

685. potassium diffusion extracellular to periplasm (Ktex)
   potassium [extracellular space] <-> potassium [periplasm]

686. potassium transport via uniport reversible (facilitated diffusion), periplasmatic (Kt1rpp)
   potassium [periplasm] <-> potassium [cytosol]

687. potassium proton antiporter irreversible, periplasmatic (Kt3pp)
   proton [periplasm] + potassium [cytosol] -> proton [cytosol] + potassium [periplasm]

688. Lactulose diffusion extracellular to periplasm (LACTLtex)
   Lactulose [extracellular space] <-> Lactulose [periplasm]

689. Lactulose transport via proton symport, periplasmatic (LACTLtpp)
   proton [periplasm] + Lactulose [periplasm] <-> proton [cytosol] + Lactulose [cytosol]

690. D-lactate diffusion extracellular to periplasm (LAC_Dtex)
   D-lactate [extracellular space] <-> D-lactate [periplasm]

691. D-Lactate Transport via Proton Symport, periplasmatic (D_LACt2pp)
   proton [periplasm] + D-lactate [periplasm] <-> proton [cytosol] + D-lactate [cytosol]

692. L-lactate diffusion extracellular to periplasm (LAC_Ltex)
   L-lactate [extracellular space] <-> L-lactate [periplasm]

693. L-Lactate Reversible Transport via Proton Symport, periplasmatic (L_LACt2rpp)
   proton [periplasm] + L-lactate [periplasm] <-> proton [cytosol] + L-lactate [cytosol]

694. Lactose diffusion extracellular to periplasm (LCTStex)
   Lactose [extracellular space] <-> Lactose [periplasm]

695. lactose transport via ABC system (import), periplasmatic (LCTSabcpp)
   ATP [cytosol] + Water [cytosol] + Lactose [periplasm] -> ADP [cytosol] + proton [cytosol] + Lactose [cytosol] + hydrogenphosphate [cytosol]

696. Lactose transport via proton symport, periplasmatic (LCTStpp)
   proton [periplasm] + Lactose [periplasm] <-> proton [cytosol] + Lactose [cytosol]

697. L-cysteate(1-) diffusion extracellular to periplasm (LCYSTtex)
   L-cysteate(1-) [extracellular space] <-> L-cysteate(1-) [periplasm]

698. L-cysteate transport via ABC system, periplasmatic (LCYSTabcpp)
   L-cysteate(1-) [periplasm] + ATP [cytosol] + Water [cytosol] -> L-cysteate(1-) [cytosol] + ADP [cytosol] + proton [cytosol] + hydrogenphosphate [cytosol]

699. L-leucine diffusion extracellular to periplasm (LEU_Ltex)
   L-leucine [extracellular space] <-> L-leucine [periplasm]

700. L-leucine transport via ABC system, periplasmatic (LEUabcpp)
   ATP [cytosol] + Water [cytosol] + L-leucine [periplasm] -> ADP [cytosol] + proton [cytosol] + L-leucine [cytosol] + hydrogenphosphate [cytosol]

701. L-leucine reversible transport via proton symport, periplasmatic (LEUt2rpp)
   proton [periplasm] + L-leucine [periplasm] <-> proton [cytosol] + L-leucine [cytosol]

702. Transport of L-Leucine via Sodium Symport, periplasmatic (LEUt4pp)
   L-leucine [periplasm] + Sodium [periplasm] -> L-leucine [cytosol] + Sodium [cytosol]

703. beta-glucuronidase reaction product export Losartan-E3174/ losartan-M6, periplasmatic (LST4EXPtepp)
   Losartan-E3174/ losartan-M6 [cytosol] -> Losartan-E3174/ losartan-M6 [periplasm]

704. Losartan-E3174/ losartan-M6 diffusion extracellular to periplasm (LST4EXPtex)
   Losartan-E3174/ losartan-M6 [extracellular space] <-> Losartan-E3174/ losartan-M6 [periplasm]

705. Losartan-N1-glucuronide diffusion extracellular to periplasm (LSTN1GLUCtex)
   Losartan-N1-glucuronide [extracellular space] <-> Losartan-N1-glucuronide [periplasm]

706. Glucuronate transport in via proton symport Losartan-N1-glucuronide, periplasmatic (LSTN1GLUCt2pp)
   proton [periplasm] + Losartan-N1-glucuronide [periplasm] -> proton [cytosol] + Losartan-N1-glucuronide [cytosol]

707. Losartan-M4 (glucuronide derivative) diffusion extracellular to periplasm (LSTNM4tex)
   Losartan-M4 (glucuronide derivative) [extracellular space] <-> Losartan-M4 (glucuronide derivative) [periplasm]

708. Glucuronate transport in via proton symport Losartan-M4 (glucuronide derivative), periplasmatic (LSTNM4t2pp)
   proton [periplasm] + Losartan-M4 (glucuronide derivative) [periplasm] -> proton [cytosol] + Losartan-M4 (glucuronide derivative) [cytosol]

709. Losartan-N2-glucuronide / Losartan-M7 diffusion extracellular to periplasm (LSTNM7tex)
   Losartan-N2-glucuronide / Losartan-M7 [extracellular space] <-> Losartan-N2-glucuronide / Losartan-M7 [periplasm]

710. Glucuronate transport in via proton symport Losartan-N2-glucuronide / Losartan-M7, periplasmatic (LSTNM7t2pp)
   proton [periplasm] + Losartan-N2-glucuronide / Losartan-M7 [periplasm] -> proton [cytosol] + Losartan-N2-glucuronide / Losartan-M7 [cytosol]

711. beta-glucuronidase reaction product export Losartan, periplasmatic (LSTNtepp)
   Losartan [cytosol] -> Losartan [periplasm]

712. Losartan diffusion extracellular to periplasm (LSTNtex)
   Losartan [extracellular space] <-> Losartan [periplasm]

713. Glycodeoxycholic Acid diffusion extracellular to periplasm (M01989tex)
   Glycodeoxycholic Acid [extracellular space] <-> Glycodeoxycholic Acid [periplasm]

714. Maltohexaose diffusion extracellular to periplasm (MALTHXtex)
   Maltohexaose [extracellular space] <-> Maltohexaose [periplasm]

715. maltohexaose transport via ABC system, periplasmatic (MALTHXabcpp)
   ATP [cytosol] + Water [cytosol] + Maltohexaose [periplasm] -> ADP [cytosol] + proton [cytosol] + Maltohexaose [cytosol] + hydrogenphosphate [cytosol]

716. maltotriose diffusion extracellular to periplasm (MALTTRtex)
   maltotriose [extracellular space] <-> maltotriose [periplasm]

717. Maltotriose transport via ABC system, periplasmatic (MALTTRabcpp), EC 3.6.3
   ATP [cytosol] + Water [cytosol] + maltotriose [periplasm] -> ADP [cytosol] + proton [cytosol] + maltotriose [cytosol] + hydrogenphosphate [cytosol]

718. Maltose diffusion extracellular to periplasm (MALTtex)
   Maltose [extracellular space] <-> Maltose [periplasm]

719. maltose transport via ABC system, periplasmatic (MALTabcpp), EC 3.6.3.19
   ATP [cytosol] + Water [cytosol] + Maltose [periplasm] -> ADP [cytosol] + proton [cytosol] + Maltose [cytosol] + hydrogenphosphate [cytosol]

720. maltose transport via PEP:Pyr PTS, periplasmatic (MALTptspp)
   Maltose [periplasm] + Phosphoenolpyruvate [cytosol] -> Maltose 6-phosphate [cytosol] + Pyruvate [cytosol]

721. (S)-malate(2-) diffusion extracellular to periplasm (MAL_Ltex)
   L-malate [extracellular space] <-> L-malate [periplasm]

722. Malate transport via proton symport (2 H), periplasmatic (MALt2_2pp)
   2 proton [periplasm] + L-malate [periplasm] -> 2 proton [cytosol] + L-malate [cytosol]

723. L-malate reversible transport via proton symport, periplasmatic (MALt2rpp)
   proton [periplasm] + L-malate [periplasm] <-> proton [cytosol] + L-malate [cytosol]

724. D-Mannose 6-phosphate diffusion extracellular to periplasm (MAN6Ptex)
   D-Mannose 6-phosphate [extracellular space] <-> D-Mannose 6-phosphate [periplasm]

725. Mannose-6-phosphate transport via phosphate antiport, periplasmatic (MAN6Pt6_2pp)
   D-Mannose 6-phosphate [periplasm] + 2 hydrogenphosphate [cytosol] -> D-Mannose 6-phosphate [cytosol] + 2 hydrogenphosphate [periplasm]

726. mannotriose (beta-1,4) diffusion extracellular to periplasm (MANTRtex)
   mannotriose (beta-1,4) [extracellular space] <-> mannotriose (beta-1,4) [periplasm]

727. mannotriose transport via ABC transporter, periplasmatic (MANTRabcpp)
   ATP [cytosol] + Water [cytosol] + mannotriose (beta-1,4) [periplasm] -> ADP [cytosol] + proton [cytosol] + mannotriose (beta-1,4) [cytosol] + hydrogenphosphate [cytosol]

728. D-Mannose diffusion extracellular to periplasm (MANtex)
   D-Mannose [extracellular space] <-> D-Mannose [periplasm]

729. mannose transport via ABC transporter, periplasmatic (MANabcpp)
   ATP [cytosol] + Water [cytosol] + D-Mannose [periplasm] -> ADP [cytosol] + proton [cytosol] + D-Mannose [cytosol] + hydrogenphosphate [cytosol]

730. D-mannose transport via PEP:Pyr PTS, periplasmatic (MANptspp)
   D-Mannose [periplasm] + Phosphoenolpyruvate [cytosol] -> D-Mannose 6-phosphate [cytosol] + Pyruvate [cytosol]

731. Midazolam-Glucuronide diffusion extracellular to periplasm (MDZGLCtex)
   Midazolam-Glucuronide [extracellular space] <-> Midazolam-Glucuronide [periplasm]

732. Glucuronate transport in via proton symport Midazolam-glucuronide, periplasmatic (MDZGLCt2pp)
   proton [periplasm] + Midazolam-Glucuronide [periplasm] -> proton [cytosol] + Midazolam-Glucuronide [cytosol]

733. Midazolam Glucuronide diffusion extracellular to periplasm (MDZ_GLCtex)
   Midazolam Glucuronide [extracellular space] <-> Midazolam Glucuronide [periplasm]

734. Glucuronate transport in via proton symport Midazolam Glucuronide, periplasmatic (MDZ_GLCt2pp)
   proton [periplasm] + Midazolam Glucuronide [periplasm] -> proton [cytosol] + Midazolam Glucuronide [cytosol]

735. beta-glucuronidase reaction product export Midazolam, periplasmatic (MDZtepp)
   Midazolam [cytosol] -> Midazolam [periplasm]

736. Midazolam diffusion extracellular to periplasm (MDZtex)
   Midazolam [extracellular space] <-> Midazolam [periplasm]

737. Melibiose diffusion extracellular to periplasm (MELIBtex)
   Melibiose [extracellular space] <-> Melibiose [periplasm]

738. Melibiose transport in via symport, reversible, periplasmatic (MELIBt2rpp)
   proton [periplasm] + Melibiose [periplasm] <-> proton [cytosol] + Melibiose [cytosol]

739. methanol diffusion extracellular to periplasm (MEOHtex)
   methanol [extracellular space] <-> methanol [periplasm]

740. Methanol Diffusion, periplasmatic (MEOHt2pp)
   methanol [periplasm] <-> methanol [cytosol]

741. L-methionyl-L-alanine diffusion extracellular to periplasm (METALAtex)
   L-methionyl-L-alanine [extracellular space] <-> L-methionyl-L-alanine [periplasm]

742. L-methionyl-L-alanine transport via ABC system, periplasmatic (METALAabcpp)
   ATP [cytosol] + Water [cytosol] + L-methionyl-L-alanine [periplasm] -> ADP [cytosol] + proton [cytosol] + L-methionyl-L-alanine [cytosol] + hydrogenphosphate [cytosol]

743. L-methionine-R-sulfoxide diffusion extracellular to periplasm (METSOX_R_Ltex)
   L-methionine-R-sulfoxide [extracellular space] <-> L-methionine-R-sulfoxide [periplasm]

744. L-methionine R-oxide transport via ABC system, periplasmatic (METSOX2abcpp)
   ATP [cytosol] + Water [cytosol] + L-methionine-R-sulfoxide [periplasm] -> ADP [cytosol] + proton [cytosol] + L-methionine-R-sulfoxide [cytosol] + hydrogenphosphate [cytosol]

745. L-Methionine Sulfoxide diffusion extracellular to periplasm (METSOX_S_Ltex)
   L-Methionine Sulfoxide [extracellular space] <-> L-Methionine Sulfoxide [periplasm]

746. L-methionine S-oxide transport via ABC system, periplasmatic (METSOX1abcpp)
   ATP [cytosol] + Water [cytosol] + L-Methionine Sulfoxide [periplasm] -> ADP [cytosol] + proton [cytosol] + L-Methionine Sulfoxide [cytosol] + hydrogenphosphate [cytosol]

747. D-Methionine diffusion extracellular to periplasm (MET_Dtex)
   D-Methionine [extracellular space] <-> D-Methionine [periplasm]

748. D-methionine transport via ABC system, periplasmatic (METDabcpp)
   ATP [cytosol] + Water [cytosol] + D-Methionine [periplasm] -> ADP [cytosol] + proton [cytosol] + D-Methionine [cytosol] + hydrogenphosphate [cytosol]

749. L-methionine diffusion extracellular to periplasm (MET_Ltex)
   L-methionine [extracellular space] <-> L-methionine [periplasm]

750. magnesium diffusion extracellular to periplasm (MG2tex)
   magnesium [extracellular space] <-> magnesium [periplasm]

751. magnesium transport via ABC system, periplasmatic (MG2abcpp)
   ATP [cytosol] + Water [cytosol] + magnesium [periplasm] -> ADP [cytosol] + proton [cytosol] + magnesium [cytosol] + hydrogenphosphate [cytosol]

752. magnesium transport in/out via permease (no H+), periplasmatic (MGt5pp)
   magnesium [cytosol] <-> magnesium [periplasm]

753. Misonidazole Glucuronide diffusion extracellular to periplasm (MISO_GLCtex)
   Misonidazole Glucuronide [extracellular space] <-> Misonidazole Glucuronide [periplasm]

754. Glucuronate transport in via proton symport Misonidazole Glucuronide, periplasmatic (MISO_GLCt2pp)
   proton [periplasm] + Misonidazole Glucuronide [periplasm] -> proton [cytosol] + Misonidazole Glucuronide [cytosol]

755. beta-glucuronidase reaction product export Misonidazole, periplasmatic (MISOtepp)
   Misonidazole [cytosol] -> Misonidazole [periplasm]

756. Misonidazole diffusion extracellular to periplasm (MISOtex)
   Misonidazole [extracellular space] <-> Misonidazole [periplasm]

757. Menaquinone Secretion/ Uptake (Menaquinone 8), periplasmatic (MK8tpp)
   Menaquinone 8 [cytosol] <-> Menaquinone 8 [periplasm]

758. Menaquinone 8 diffusion extracellular to periplasm (MQN8tex)
   Menaquinone 8 [extracellular space] <-> Menaquinone 8 [periplasm]

759. Mn2+ diffusion extracellular to periplasm (MN2tex)
   Mn2+ [extracellular space] <-> Mn2+ [periplasm]

760. manganese transport in via proton symport, periplasmatic (MNt2pp)
   proton [periplasm] + Mn2+ [periplasm] -> proton [cytosol] + Mn2+ [cytosol]

761. D-Mannitol diffusion extracellular to periplasm (MNLtex)
   D-Mannitol [extracellular space] <-> D-Mannitol [periplasm]

762. mannitol transport via PEP:Pyr PTS, periplasmatic (MNLptspp)
   D-Mannitol [periplasm] + Phosphoenolpyruvate [cytosol] -> D-Mannitol 1-phosphate [cytosol] + Pyruvate [cytosol]

763. 3-(n-Morpholino)Propanesulfonic Acid diffusion extracellular to periplasm (MOPStex)
   3-(n-Morpholino)Propanesulfonic Acid [extracellular space] <-> 3-(n-Morpholino)Propanesulfonic Acid [periplasm]